Organism: Bacteroides sp. 3_2_5
Category: Metabolite Pathway / Metabolic
Propagated by homology from SMP0002044

Description:
The degradation of N-acetylneuraminate begins with its incorporation into the cytosol through a hydrogen symporter. Once inside the cytosol it is degraded by a N-acetylneuraminate lyase resulting in a release of a pyruvic acid and N-acetymannosamine. The latter compound is phosphorylated by an ATP driven N-Acetylmannosamine kinase resulting in the release of an ADP, a hydrogen ion and a N-Acetyl-D-mannosamine 6-phosphate. This phosphorylated compound is then metabolized by a putative N-acetylmannosamine-6-phosphate 2-epimerase resulting in the release of a N-Acetyl-D-glucosamine 6-phosphate. This compound is then deacetylated through a N-acetylglucosamine-6-phosphate deacetylase resulting in the release of an Acetic acid and a glucosamine 6-phosphate This compound can then be deaminated through a glucosamine-6-phosphate deaminase resulting in the release of an ammonium and a beta-D-fructofuranose 6-phosphate which can then be incorporated into the glycolysis pathway.

Pathway: N-Acetylneuraminate, N-Acetylmannosamine, and N-Acetylglucosamine Degradation (SMP0470676)